# Biosynthesis of amino acids - Enterobacter huaxiensis
KEGG pathway ehu01230
Organism: Enterobacter huaxiensis (Prokaryotes > Bacteria > Enterobacteria > Enterobacter)
Genes are placed on KEGG's reference pathway by orthology. The organism may not use every step.
Class: Pathway map

This map presents a modular architecture of the biosynthesis pathways of twenty amino acids, which may be viewed as consisting of the core part and its extensions. The core part is the KEGG module for conversion of three-carbon compounds from glyceraldehyde-3P to pyruvate, together with the pathways around serine and glycine. This KEGG module is the most conserved one in the KEGG MODULE database and is found in almost all the completely sequenced genomes. The extensions are the pathways containing the reaction modules RM001, RM033, RM032, and RM002 for biosynthesis of branched-chain amino acids (left) and basic amino acids (bottom), and the pathways for biosynthesis of histidine and aromatic amino acids (top right). It is interesting to note that the so-called essential amino acids that cannot be synthesized in human and other organisms generally appear in these extensions. Furthermore, the bottom extension of basic amino acids appears to be most divergent containing multiple pathways for lysine biosynthesis and multiple gene sets for arginine biosynthesis.

Valine/isoleucine biosynthesis, pyruvate => valine / 2-oxobutanoate => isoleucine (module M00019, complete in this genome):
Step 1: Pyruvate => (S)-2-Acetolactate. (S)-2-Acetolactate + CO2 <=> 2 Pyruvate (R00226, EC 2.2.1.6). Catalysed by acetolactate synthase I/II/III large subunit: ilvB (D5067_0000175), D5067_0004050, alsS (D5067_0017040), ilvI (D5067_0019295), D5067_0022580; acetolactate synthase I/III small subunit: ilvN (D5067_0000180), ilvN (D5067_0019290); acetolactate synthase II small subunit: ilvM (D5067_0022575).
Step 2: (S)-2-Acetolactate <=> 3-Hydroxy-3-methyl-2-oxobutanoic acid (R05071, EC 1.1.1.86). Catalysed by ketol-acid reductoisomerase: ilvC (D5067_0022550).
Step 3: 3-Hydroxy-3-methyl-2-oxobutanoic acid => (R)-2,3-Dihydroxy-3-methylbutanoate. (R)-2,3-Dihydroxy-3-methylbutanoate + NADP+ <=> 3-Hydroxy-3-methyl-2-oxobutanoic acid + NADPH + H+ (R04440, EC 1.1.1.86). Catalysed by ketol-acid reductoisomerase: ilvC.
- Alternative to steps 2-3: (S)-2-Acetolactate => (R)-2,3-Dihydroxy-3-methylbutanoate. (R)-2,3-Dihydroxy-3-methylbutanoate + NADP+ <=> (S)-2-Acetolactate + NADPH + H+ (R04439, EC 1.1.1.86). Catalysed by ketol-acid reductoisomerase: ilvC.
Step 4: (R)-2,3-Dihydroxy-3-methylbutanoate => 3-Methyl-2-oxobutanoic acid. (R)-2,3-Dihydroxy-3-methylbutanoate <=> 3-Methyl-2-oxobutanoic acid + H2O (R04441, EC 4.2.1.9). Catalysed by dihydroxy-acid dehydratase: ilvD (D5067_0022565).
Step 5: 3-Methyl-2-oxobutanoic acid <=> L-Valine. L-Valine + 2-Oxoglutarate <=> 3-Methyl-2-oxobutanoic acid + L-Glutamate (R01214, EC 2.6.1.42). Catalysed by branched-chain amino acid aminotransferase: ilvE (D5067_0022570).
Step 6: New starting compound: 2-Oxobutanoate => (S)-2-Aceto-2-hydroxybutanoate. Pyruvate + 2-Oxobutanoate <=> (S)-2-Aceto-2-hydroxybutanoate + CO2 (R08648, EC 2.2.1.6). Catalysed by acetolactate synthase I/II/III large subunit: ilvB, D5067_0004050, alsS, ilvI, D5067_0022580; acetolactate synthase I/III small subunit: ilvN; acetolactate synthase II small subunit: ilvM.
Step 7: (S)-2-Aceto-2-hydroxybutanoate <=> (R)-3-Hydroxy-3-methyl-2-oxopentanoate (R05069, EC 1.1.1.86). Catalysed by ketol-acid reductoisomerase: ilvC.
Step 8: (R)-3-Hydroxy-3-methyl-2-oxopentanoate => (R)-2,3-Dihydroxy-3-methylpentanoate. (R)-2,3-Dihydroxy-3-methylpentanoate + NADP+ <=> (R)-3-Hydroxy-3-methyl-2-oxopentanoate + NADPH + H+ (R05068, EC 1.1.1.86). Catalysed by ketol-acid reductoisomerase: ilvC.
Step 9: (R)-2,3-Dihydroxy-3-methylpentanoate => (S)-3-Methyl-2-oxopentanoic acid. (R)-2,3-Dihydroxy-3-methylpentanoate <=> (S)-3-Methyl-2-oxopentanoic acid + H2O (R05070, EC 4.2.1.9). Catalysed by dihydroxy-acid dehydratase: ilvD.
Step 10: (S)-3-Methyl-2-oxopentanoic acid <=> L-Isoleucine. L-Isoleucine + 2-Oxoglutarate <=> (S)-3-Methyl-2-oxopentanoic acid + L-Glutamate (R02199, EC 2.6.1.42). Catalysed by branched-chain amino acid aminotransferase: ilvE.

Lysine biosynthesis, succinyl-DAP pathway, aspartate => lysine (module M00016, complete in this genome):
Step 1: L-Aspartate => 4-Phospho-L-aspartate. ATP + L-Aspartate <=> ADP + 4-Phospho-L-aspartate (R00480, EC 2.7.2.4). Catalysed by aspartate kinase: lysC (D5067_0021920); bifunctional aspartokinase / homoserine dehydrogenase 1: thrA (D5067_0019645); bifunctional aspartokinase / homoserine dehydrogenase 2: D5067_0022755.
Step 2: 4-Phospho-L-aspartate => L-Aspartate 4-semialdehyde. L-Aspartate 4-semialdehyde + Orthophosphate + NADP+ <=> 4-Phospho-L-aspartate + NADPH + H+ (R02291, EC 1.2.1.11). Catalysed by aspartate-semialdehyde dehydrogenase: asd (D5067_0001565).
Step 3: L-Aspartate 4-semialdehyde => (2S,4S)-4-Hydroxy-2,3,4,5-tetrahydrodipicolinate. L-Aspartate 4-semialdehyde + Pyruvate <=> (2S,4S)-4-Hydroxy-2,3,4,5-tetrahydrodipicolinate + H2O (R10147, EC 4.3.3.7). Catalysed by 4-hydroxy-tetrahydrodipicolinate synthase: dapA (D5067_0006520).
Step 4: (2S,4S)-4-Hydroxy-2,3,4,5-tetrahydrodipicolinate => 2,3,4,5-Tetrahydrodipicolinate. 2,3,4,5-Tetrahydrodipicolinate + NAD+ + H2O <=> (2S,4S)-4-Hydroxy-2,3,4,5-tetrahydrodipicolinate + NADH + H+ (R04198, EC 1.17.1.8). Catalysed by 4-hydroxy-tetrahydrodipicolinate reductase: dapB (D5067_0019470). Alternatively: 2,3,4,5-Tetrahydrodipicolinate + NADP+ + H2O <=> (2S,4S)-4-Hydroxy-2,3,4,5-tetrahydrodipicolinate + NADPH + H+ (R04199, EC 1.17.1.8). Catalysed by 4-hydroxy-tetrahydrodipicolinate reductase: dapB.
Step 5: 2,3,4,5-Tetrahydrodipicolinate => N-Succinyl-2-L-amino-6-oxoheptanedioate. Succinyl-CoA + 2,3,4,5-Tetrahydrodipicolinate + H2O <=> CoA + N-Succinyl-2-L-amino-6-oxoheptanedioate (R04365, EC 2.3.1.117). Catalysed by 2,3,4,5-tetrahydropyridine-2,6-dicarboxylate N-succinyltransferase: dapD (D5067_0018835).
Step 6: N-Succinyl-2-L-amino-6-oxoheptanedioate => N-Succinyl-LL-2,6-diaminoheptanedioate. N-Succinyl-LL-2,6-diaminoheptanedioate + 2-Oxoglutarate <=> N-Succinyl-2-L-amino-6-oxoheptanedioate + L-Glutamate (R04475, EC 2.6.1.17). Catalysed by acetylornithine/N-succinyldiaminopimelate aminotransferase: D5067_0001835.
Step 7: N-Succinyl-LL-2,6-diaminoheptanedioate => LL-2,6-Diaminoheptanedioate. N-Succinyl-LL-2,6-diaminoheptanedioate + H2O <=> Succinate + LL-2,6-Diaminoheptanedioate (R02734, EC 3.5.1.18). Catalysed by succinyl-diaminopimelate desuccinylase: dapE (D5067_0006555).
Step 8: LL-2,6-Diaminoheptanedioate <=> meso-2,6-Diaminoheptanedioate (R02735, EC 5.1.1.7). Catalysed by diaminopimelate epimerase: dapF (D5067_0000910).
Step 9: meso-2,6-Diaminoheptanedioate => L-Lysine. meso-2,6-Diaminoheptanedioate <=> L-Lysine + CO2 (R00451, EC 4.1.1.20). Catalysed by diaminopimelate decarboxylase: lysA (D5067_0004510).

Methionine biosynthesis, aspartate => homoserine => methionine (module M00017, complete in this genome):
Step 1: L-Aspartate => 4-Phospho-L-aspartate. Reaction R00480 (lysC, thrA, D5067_0022755), as in step 1 of module M00016.
Step 2: 4-Phospho-L-aspartate => L-Aspartate 4-semialdehyde. Reaction R02291 (asd), as in step 2 of module M00016.
Step 3: L-Aspartate 4-semialdehyde => L-Homoserine. L-Homoserine + NAD+ <=> L-Aspartate 4-semialdehyde + NADH + H+ (R01773, EC 1.1.1.3). Catalysed by bifunctional aspartokinase / homoserine dehydrogenase 1: thrA; bifunctional aspartokinase / homoserine dehydrogenase 2: D5067_0022755. Alternatively: L-Homoserine + NADP+ <=> L-Aspartate 4-semialdehyde + NADPH + H+ (R01775, EC 1.1.1.3). Catalysed by bifunctional aspartokinase / homoserine dehydrogenase 1: thrA; bifunctional aspartokinase / homoserine dehydrogenase 2: D5067_0022755.
Step 4: L-Homoserine => O-Succinyl-L-homoserine. Succinyl-CoA + L-Homoserine <=> CoA + O-Succinyl-L-homoserine (R01777, EC 2.3.1.46). Catalysed by homoserine O-succinyltransferase/O-acetyltransferase: metA (D5067_0021985).
Step 5: O-Succinyl-L-homoserine => L-Cystathionine. O-Succinyl-L-homoserine + L-Cysteine <=> L-Cystathionine + Succinate (R03260, EC 2.5.1.48). Catalysed by cystathionine gamma-synthase: metB (D5067_0022760).
Step 6: From the product of step 3: L-Homoserine => O-Phospho-L-homoserine. ATP + L-Homoserine <=> ADP + O-Phospho-L-homoserine (R01771, EC 2.7.1.39). Catalysed by homoserine kinase: thrB (D5067_0019640).
Step 7: O-Phospho-L-homoserine => L-Cystathionine. Reaction R13363. No gene is listed for this step.
Step 8: L-Cystathionine => L-Homocysteine. L-Cystathionine + H2O <=> L-Homocysteine + Ammonia + Pyruvate (R01286, EC 4.4.1.13). Catalysed by cysteine-S-conjugate beta-lyase: metC (D5067_0003630); cysteine-S-conjugate beta-lyase: D5067_0002925, D5067_0013030.
Step 9: L-Homocysteine => L-Methionine. 5-Methyltetrahydrofolate + L-Homocysteine <=> Tetrahydrofolate + L-Methionine (R00946, EC 2.1.1.13). Catalysed by 5-methyltetrahydrofolate--homocysteine methyltransferase: metH (D5067_0021955). Alternatively: 5-Methyltetrahydropteroyltri-L-glutamate + L-Homocysteine <=> Tetrahydropteroyltri-L-glutamate + L-Methionine (R04405, EC 2.1.1.14). Catalysed by 5-methyltetrahydropteroyltriglutamate--homocysteine methyltransferase: metE (D5067_0000990), D5067_0012240.

Histidine biosynthesis, PRPP => histidine (module M00026, complete in this genome):
Step 1: 5-Phospho-alpha-D-ribose 1-diphosphate => 1-(5-Phospho-D-ribosyl)-ATP. 1-(5-Phospho-D-ribosyl)-ATP + Diphosphate <=> ATP + 5-Phospho-alpha-D-ribose 1-diphosphate (R01071, EC 2.4.2.17). Catalysed by ATP phosphoribosyltransferase: hisG (D5067_0008540).
Step 2: 1-(5-Phospho-D-ribosyl)-ATP => Phosphoribosyl-AMP. 1-(5-Phospho-D-ribosyl)-ATP + H2O <=> Phosphoribosyl-AMP + Diphosphate (R04035, EC 3.6.1.31). Catalysed by phosphoribosyl-AMP cyclohydrolase / phosphoribosyl-ATP pyrophosphohydrolase: D5067_0008505.
Step 3: Phosphoribosyl-AMP => 5-(5-Phospho-D-ribosylaminoformimino)-1-(5-phosphoribosyl)-imidazole-4-carboxamide. Phosphoribosyl-AMP + H2O <=> 5-(5-Phospho-D-ribosylaminoformimino)-1-(5-phosphoribosyl)-imidazole-4-carboxamide (R04037, EC 3.5.4.19). Catalysed by phosphoribosyl-AMP cyclohydrolase / phosphoribosyl-ATP pyrophosphohydrolase: D5067_0008505.
Step 4: 5-(5-Phospho-D-ribosylaminoformimino)-1-(5-phosphoribosyl)-imidazole-4-carboxamide <=> N-(5'-Phospho-D-1'-ribulosylformimino)-5-amino-1-(5''-phospho-D-ribosyl)-4-imidazolecarboxamide (R04640, EC 5.3.1.16). Catalysed by phosphoribosylformimino-5-aminoimidazole carboxamide ribotide isomerase: hisA (D5067_0008515).
Step 5: N-(5'-Phospho-D-1'-ribulosylformimino)-5-amino-1-(5''-phospho-D-ribosyl)-4-imidazolecarboxamide => D-erythro-1-(Imidazol-4-yl)glycerol 3-phosphate. N-(5'-Phospho-D-1'-ribulosylformimino)-5-amino-1-(5''-phospho-D-ribosyl)-4-imidazolecarboxamide + L-Glutamine <=> D-erythro-1-(Imidazol-4-yl)glycerol 3-phosphate + 1-(5'-Phosphoribosyl)-5-amino-4-imidazolecarboxamide + L-Glutamate (R04558, EC 4.3.2.10). Catalysed by imidazole glycerol-phosphate synthase subunit HisF: hisF (D5067_0008510); imidazole glycerol-phosphate synthase subunit HisH: hisH (D5067_0008520).
Step 6: D-erythro-1-(Imidazol-4-yl)glycerol 3-phosphate => 3-(Imidazol-4-yl)-2-oxopropyl phosphate. D-erythro-1-(Imidazol-4-yl)glycerol 3-phosphate <=> 3-(Imidazol-4-yl)-2-oxopropyl phosphate + H2O (R03457, EC 4.2.1.19). Catalysed by imidazoleglycerol-phosphate dehydratase / histidinol-phosphatase: hisB (D5067_0008525).
Step 7: 3-(Imidazol-4-yl)-2-oxopropyl phosphate => L-Histidinol phosphate. L-Histidinol phosphate + 2-Oxoglutarate <=> 3-(Imidazol-4-yl)-2-oxopropyl phosphate + L-Glutamate (R03243, EC 2.6.1.9). Catalysed by histidinol-phosphate aminotransferase: hisC (D5067_0008530).
Step 8: L-Histidinol phosphate => L-Histidinol. L-Histidinol phosphate + H2O <=> L-Histidinol + Orthophosphate (R03013, EC 3.1.3.15). Catalysed by imidazoleglycerol-phosphate dehydratase / histidinol-phosphatase: hisB.
Step 9: L-Histidinol => L-Histidinal. L-Histidinol + NAD+ <=> L-Histidinal + NADH + H+ (R03012, EC 1.1.1.23). Catalysed by histidinol dehydrogenase: hisD (D5067_0008535).
Step 10: L-Histidinal => L-Histidine. L-Histidinal + H2O + NAD+ <=> L-Histidine + NADH + H+ (R01163, EC 1.1.1.23). Catalysed by histidinol dehydrogenase: hisD.

Shikimate pathway, phosphoenolpyruvate + erythrose-4P => chorismate (module M00022, complete in this genome):
Step 1: Phosphoenolpyruvate + D-Erythrose 4-phosphate => 2-Dehydro-3-deoxy-D-arabino-heptonate 7-phosphate. Phosphoenolpyruvate + D-Erythrose 4-phosphate + H2O <=> 2-Dehydro-3-deoxy-D-arabino-heptonate 7-phosphate + Orthophosphate (R01826, EC 2.5.1.54). Catalysed by 3-deoxy-7-phosphoheptulonate synthase: aroF (D5067_0005910), aroH (D5067_0013470), aroG (D5067_0016155).
Step 2: 2-Dehydro-3-deoxy-D-arabino-heptonate 7-phosphate => 3-Dehydroquinate. 2-Dehydro-3-deoxy-D-arabino-heptonate 7-phosphate <=> 3-Dehydroquinate + Orthophosphate (R03083, EC 4.2.3.4). Catalysed by 3-dehydroquinate synthase: aroB (D5067_0001760).
Step 3: 3-Dehydroquinate => 3-Dehydroshikimate. 3-Dehydroquinate <=> 3-Dehydroshikimate + H2O (R03084, EC 4.2.1.10). Catalysed by 3-dehydroquinate dehydratase II: aroQ (D5067_0002340).
Step 4: 3-Dehydroshikimate => Shikimate. Shikimate + NADP+ <=> 3-Dehydroshikimate + NADPH + H+ (R02413, EC 1.1.1.25). Catalysed by shikimate dehydrogenase: aroE (D5067_0002205).
Step 5: Shikimate => Shikimate 3-phosphate. ATP + Shikimate <=> ADP + Shikimate 3-phosphate (R02412, EC 2.7.1.71). Catalysed by shikimate kinase: aroK (D5067_0001755), aroL (D5067_0018035).
Step 6: Shikimate 3-phosphate => 5-O-(1-Carboxyvinyl)-3-phosphoshikimate. Phosphoenolpyruvate + Shikimate 3-phosphate <=> Orthophosphate + 5-O-(1-Carboxyvinyl)-3-phosphoshikimate (R03460, EC 2.5.1.19). Catalysed by 3-phosphoshikimate 1-carboxyvinyltransferase: aroA (D5067_0015195).
Step 7: 5-O-(1-Carboxyvinyl)-3-phosphoshikimate => Chorismate. 5-O-(1-Carboxyvinyl)-3-phosphoshikimate <=> Chorismate + Orthophosphate (R01714, EC 4.2.3.5). Catalysed by chorismate synthase: aroC (D5067_0007045).

Tryptophan biosynthesis, chorismate => tryptophan (module M00023, complete in this genome):
Step 1: Chorismate => Anthranilate. Chorismate + Ammonia <=> Anthranilate + Pyruvate + H2O (R00985, EC 4.1.3.27). Catalysed by anthranilate synthase component I: D5067_0010305; anthranilate synthase/phosphoribosyltransferase: trpD (D5067_0010300). Alternatively: Chorismate + L-Glutamine <=> Anthranilate + Pyruvate + L-Glutamate (R00986, EC 4.1.3.27). Catalysed by anthranilate synthase component I: D5067_0010305; anthranilate synthase/phosphoribosyltransferase: trpD.
Step 2: Anthranilate => N-(5-Phospho-D-ribosyl)anthranilate. N-(5-Phospho-D-ribosyl)anthranilate + Diphosphate <=> Anthranilate + 5-Phospho-alpha-D-ribose 1-diphosphate (R01073, EC 2.4.2.18). Catalysed by anthranilate synthase/phosphoribosyltransferase: trpD.
Step 3: N-(5-Phospho-D-ribosyl)anthranilate <=> 1-(2-Carboxyphenylamino)-1-deoxy-D-ribulose 5-phosphate (R03509, EC 5.3.1.24). Catalysed by indole-3-glycerol phosphate synthase / phosphoribosylanthranilate isomerase: trpCF (D5067_0010295).
Step 4: 1-(2-Carboxyphenylamino)-1-deoxy-D-ribulose 5-phosphate => Indoleglycerol phosphate. 1-(2-Carboxyphenylamino)-1-deoxy-D-ribulose 5-phosphate <=> Indoleglycerol phosphate + CO2 + H2O (R03508, EC 4.1.1.48). Catalysed by indole-3-glycerol phosphate synthase / phosphoribosylanthranilate isomerase: trpCF.
Step 5: Indoleglycerol phosphate => L-Tryptophan. L-Serine + Indoleglycerol phosphate <=> L-Tryptophan + D-Glyceraldehyde 3-phosphate + H2O (R02722, EC 4.2.1.20). Catalysed by tryptophan synthase alpha chain: trpA (D5067_0010285); tryptophan synthase beta chain: trpB (D5067_0010290).

Glycolysis, core module involving three-carbon compounds (module M00002, complete in this genome):
Step 1: Glycerone phosphate <=> D-Glyceraldehyde 3-phosphate. D-Glyceraldehyde 3-phosphate <=> Glycerone phosphate (R01015, EC 5.3.1.1). Catalysed by triosephosphate isomerase (TIM): tpiA (D5067_0022850).
Step 2: D-Glyceraldehyde 3-phosphate <=> 3-Phospho-D-glyceroyl phosphate. D-Glyceraldehyde 3-phosphate + Orthophosphate + NAD+ <=> 3-Phospho-D-glyceroyl phosphate + NADH + H+ (R01061, EC 1.2.1.12). Catalysed by glyceraldehyde 3-phosphate dehydrogenase (phosphorylating): gap (D5067_0009705), gap (D5067_0012165), gapA (D5067_0013830).
Step 3: 3-Phospho-D-glyceroyl phosphate <=> 3-Phospho-D-glycerate. ATP + 3-Phospho-D-glycerate <=> ADP + 3-Phospho-D-glyceroyl phosphate (R01512, EC 2.7.2.3). Catalysed by phosphoglycerate kinase: D5067_0004105.
Step 4: 3-Phospho-D-glycerate <=> 2-Phospho-D-glycerate. 2-Phospho-D-glycerate <=> 3-Phospho-D-glycerate (R01518, EC 5.4.2.11, 5.4.2.12). Catalysed by 2,3-bisphosphoglycerate-dependent phosphoglycerate mutase: gpmA (D5067_0016150); 2,3-bisphosphoglycerate-independent phosphoglycerate mutase: gpmM (D5067_0000735); 2,3-bisphosphoglycerate-dependent phosphoglycerate mutase: gpmB (D5067_0019695).
Step 5: 2-Phospho-D-glycerate <=> Phosphoenolpyruvate. 2-Phospho-D-glycerate <=> Phosphoenolpyruvate + H2O (R00658, EC 4.2.1.11). Catalysed by enolase 1/2/3: D5067_0004790.
Step 6: Phosphoenolpyruvate => Pyruvate. ATP + Pyruvate <=> ADP + Phosphoenolpyruvate (R00200, EC 2.7.1.40). Catalysed by pyruvate kinase: pyk (D5067_0009335), pykF (D5067_0013350).

Ornithine biosynthesis, glutamate => ornithine (module M00028, complete in this genome):
Step 1: L-Glutamate => N-Acetyl-L-glutamate. Acetyl-CoA + L-Glutamate <=> CoA + N-Acetyl-L-glutamate (R00259, EC 2.3.1.1). Catalysed by amino-acid N-acetyltransferase: D5067_0004630.
Step 2: N-Acetyl-L-glutamate => N-Acetyl-L-glutamate 5-phosphate. ATP + N-Acetyl-L-glutamate <=> ADP + N-Acetyl-L-glutamate 5-phosphate (R02649, EC 2.7.2.8). Catalysed by acetylglutamate kinase: argB (D5067_0022680).
Step 3: N-Acetyl-L-glutamate 5-phosphate => N-Acetyl-L-glutamate 5-semialdehyde. N-Acetyl-L-glutamate 5-semialdehyde + Orthophosphate + NADP+ <=> N-Acetyl-L-glutamate 5-phosphate + NADPH + H+ (R03443, EC 1.2.1.38). Catalysed by N-acetyl-gamma-glutamyl-phosphate reductase: argC (D5067_0022685).
Step 4: N-Acetyl-L-glutamate 5-semialdehyde => N-Acetylornithine. N-Acetylornithine + 2-Oxoglutarate <=> N-Acetyl-L-glutamate 5-semialdehyde + L-Glutamate (R02283, EC 2.6.1.11). Catalysed by acetylornithine/N-succinyldiaminopimelate aminotransferase: D5067_0001835.
Step 5: N-Acetylornithine => L-Ornithine. N-Acetylornithine + H2O <=> Acetate + L-Ornithine (R00669, EC 3.5.1.16). Catalysed by acetylornithine deacetylase: argE (D5067_0022690).

Pentose phosphate pathway, non-oxidative phase, fructose-6P => ribose-5P (module M00007, complete in this genome):
Step 1: D-Fructose 6-phosphate + D-Glyceraldehyde 3-phosphate <=> D-Erythrose 4-phosphate + D-Xylulose 5-phosphate (R01067, EC 2.2.1.1). Catalysed by transketolase: tkt (D5067_0004065), tkt (D5067_0006600), D5067_0007220, D5067_0007225.
Step 2: D-Erythrose 4-phosphate + D-Fructose 6-phosphate <=> Sedoheptulose 7-phosphate + D-Glyceraldehyde 3-phosphate. Sedoheptulose 7-phosphate + D-Glyceraldehyde 3-phosphate <=> D-Erythrose 4-phosphate + D-Fructose 6-phosphate (R08575, EC 2.2.1.2). Catalysed by transaldolase: tal (D5067_0006605), tal (D5067_0019615).
Step 3: Sedoheptulose 7-phosphate + D-Glyceraldehyde 3-phosphate <=> D-Ribose 5-phosphate + D-Xylulose 5-phosphate (R01641, EC 2.2.1.1). Catalysed by transketolase: tkt, D5067_0007220, D5067_0007225.
Step 4: D-Xylulose 5-phosphate <=> D-Ribulose 5-phosphate. D-Ribulose 5-phosphate <=> D-Xylulose 5-phosphate (R01529, EC 5.1.3.1). Catalysed by ribulose-phosphate 3-epimerase: D5067_0001775, rpe (D5067_0012790).
Step 5: D-Ribulose 5-phosphate <=> D-Ribose 5-phosphate. D-Ribose 5-phosphate <=> D-Ribulose 5-phosphate (R01056, EC 5.3.1.6). Catalysed by ribose 5-phosphate isomerase A: rpiA (D5067_0004140); ribose 5-phosphate isomerase B: D5067_0012815.

Serine biosynthesis, glycerate-3P => serine (module M00020, complete in this genome):
Step 1: 3-Phospho-D-glycerate <=> 3-Phosphonooxypyruvate. 3-Phospho-D-glycerate + NAD+ <=> 3-Phosphonooxypyruvate + NADH + H+ (R01513, EC 1.1.1.95). Catalysed by D-3-phosphoglycerate dehydrogenase / 2-oxoglutarate reductase: serA (D5067_0004145).
Step 2: 3-Phosphonooxypyruvate <=> O-Phospho-L-serine. O-Phospho-L-serine + 2-Oxoglutarate <=> 3-Phosphonooxypyruvate + L-Glutamate (R04173, EC 2.6.1.52). Catalysed by phosphoserine aminotransferase: serC (D5067_0015200).
Step 3: O-Phospho-L-serine => L-Serine. O-Phospho-L-serine + H2O <=> L-Serine + Orthophosphate (R00582, EC 3.1.3.3). Catalysed by phosphoserine phosphatase: D5067_0019740.

Phenylalanine biosynthesis, chorismate => phenylpyruvate => phenylalanine (module M00024, complete in this genome):
Step 1: Chorismate <=> Prephenate (R01715, EC 5.4.99.5). Catalysed by chorismate mutase / prephenate dehydratase: pheA (D5067_0005925); chorismate mutase / prephenate dehydrogenase: tyrA (D5067_0005915).
Step 2: Prephenate => Phenylpyruvate. Prephenate <=> Phenylpyruvate + H2O + CO2 (R01373, EC 4.2.1.51). Catalysed by chorismate mutase / prephenate dehydratase: pheA.
Step 3: Phenylpyruvate => L-Phenylalanine. L-Phenylalanine + 2-Oxoglutarate <=> Phenylpyruvate + L-Glutamate (R00694, EC 2.6.1.1, 2.6.1.57, 2.6.1.9). Catalysed by aspartate aminotransferase: D5067_0015100; histidinol-phosphate aminotransferase: hisC; aromatic-amino-acid transaminase: D5067_0021780.

Tyrosine biosynthesis, chorismate => HPP => tyrosine (module M00025, complete in this genome):
Step 1: Chorismate => Prephenate. Reaction R01715 (pheA, tyrA), as in step 1 of module M00024.
Step 2: Prephenate => 3-(4-Hydroxyphenyl)pyruvate. Prephenate + NAD+ <=> 3-(4-Hydroxyphenyl)pyruvate + CO2 + NADH + H+ (R01728, EC 1.3.1.12). Catalysed by chorismate mutase / prephenate dehydrogenase: tyrA.
Step 3: 3-(4-Hydroxyphenyl)pyruvate => L-Tyrosine. L-Tyrosine + 2-Oxoglutarate <=> 3-(4-Hydroxyphenyl)pyruvate + L-Glutamate (R00734, EC 2.6.1.1, 2.6.1.57, 2.6.1.9). Catalysed by aspartate aminotransferase: D5067_0015100; histidinol-phosphate aminotransferase: hisC; aromatic-amino-acid transaminase: D5067_0021780.

Citrate cycle, first carbon oxidation, oxaloacetate => 2-oxoglutarate (module M00010, complete in this genome):
Step 1: Oxaloacetate + Acetyl-CoA => Citrate. Citrate + CoA <=> Acetyl-CoA + H2O + Oxaloacetate (R00351, EC 2.3.3.1). Catalysed by citrate synthase: D5067_0016315.
Step 2: Citrate => Isocitrate. Citrate <=> cis-Aconitate + H2O (R01325, EC 4.2.1.3). Catalysed by aconitate hydratase: acnA (D5067_0010365); aconitate hydratase 2 / 2-methylisocitrate dehydratase: acnB (D5067_0019085). Then: Isocitrate <=> cis-Aconitate + H2O (R01900, EC 4.2.1.3). Catalysed by aconitate hydratase: acnA; aconitate hydratase 2 / 2-methylisocitrate dehydratase: acnB. Alternatively: Citrate <=> Isocitrate (R01324, EC 4.2.1.3). Catalysed by aconitate hydratase: acnA; aconitate hydratase 2 / 2-methylisocitrate dehydratase: acnB.
Step 3: Isocitrate => 2-Oxoglutarate. Isocitrate + NADP+ <=> Oxalosuccinate + NADPH + H+ (R01899, EC 1.1.1.42). Catalysed by isocitrate dehydrogenase: D5067_0013940. Then: Oxalosuccinate <=> 2-Oxoglutarate + CO2 (R00268, EC 1.1.1.42). Catalysed by isocitrate dehydrogenase: D5067_0013940. Alternatively: Isocitrate + NADP+ <=> 2-Oxoglutarate + CO2 + NADPH + H+ (R00267, EC 1.1.1.42). Catalysed by isocitrate dehydrogenase: D5067_0013940.

Proline biosynthesis, glutamate => proline (module M00015, complete in this genome):
Step 1: L-Glutamate => L-Glutamyl 5-phosphate. ATP + L-Glutamate <=> ADP + L-Glutamyl 5-phosphate (R00239, EC 2.7.2.11). Catalysed by glutamate 5-kinase: proB (D5067_0018345).
Step 2: L-Glutamyl 5-phosphate => L-Glutamate 5-semialdehyde. L-Glutamate 5-semialdehyde + Orthophosphate + NADP+ <=> L-Glutamyl 5-phosphate + NADPH + H+ (R03313, EC 1.2.1.41). Catalysed by glutamate-5-semialdehyde dehydrogenase: proA (D5067_0018340).
Step 3: L-Glutamate 5-semialdehyde => (S)-1-Pyrroline-5-carboxylate. L-Glutamate 5-semialdehyde <=> (S)-1-Pyrroline-5-carboxylate + H2O (R03314). Non-enzymatic.
Step 4: (S)-1-Pyrroline-5-carboxylate => L-Proline. L-Proline + NADP+ <=> (S)-1-Pyrroline-5-carboxylate + NADPH + H+ (R01251, EC 1.5.1.2). Catalysed by pyrroline-5-carboxylate reductase: proC (D5067_0018045).

Arginine biosynthesis, ornithine => arginine (module M00844, complete in this genome):
Step 1: Carbamoyl phosphate + L-Ornithine => L-Citrulline. Carbamoyl phosphate + L-Ornithine <=> Orthophosphate + L-Citrulline (R01398, EC 2.1.3.3). Catalysed by ornithine carbamoyltransferase: argF (D5067_0020460), argF (D5067_0020490).
Step 2: L-Citrulline + L-Aspartate => N-(L-Arginino)succinate. ATP + L-Citrulline + L-Aspartate <=> AMP + Diphosphate + N-(L-Arginino)succinate (R01954, EC 6.3.4.5). Catalysed by argininosuccinate synthase: argG (D5067_0002780).
Step 3: N-(L-Arginino)succinate => L-Arginine + Fumarate. N-(L-Arginino)succinate <=> Fumarate + L-Arginine (R01086, EC 4.3.2.1). Catalysed by argininosuccinate lyase: argH (D5067_0022675).

Cysteine biosynthesis, serine => cysteine (module M00021, complete in this genome):
Step 1: L-Serine => O-Acetyl-L-serine. L-Serine + Acetyl-CoA <=> O-Acetyl-L-serine + CoA (R00586, EC 2.3.1.30). Catalysed by serine O-acetyltransferase: cysE (D5067_0000760).
Step 2: O-Acetyl-L-serine + Hydrogen sulfide => L-Cysteine. O-Acetyl-L-serine + Hydrogen sulfide <=> L-Cysteine + Acetate (R00897, EC 2.5.1.47). Catalysed by cysteine synthase: cysK (D5067_0006695), D5067_0017725.

Cysteine biosynthesis, homocysteine + serine => cysteine (module M00338, complete in this genome):
Step 1: L-Serine + L-Homocysteine => L-Cystathionine. L-Serine + L-Homocysteine <=> L-Cystathionine + H2O (R01290, EC 4.2.1.22). Catalysed by cystathionine beta-synthase: D5067_0013340.
Step 2: L-Cystathionine => L-Cysteine. L-Cystathionine + H2O <=> L-Cysteine + Ammonia + 2-Oxobutanoate (R01001, EC 4.4.1.1). Catalysed by cystathionine gamma-lyase: D5067_0013345.

Cysteine biosynthesis, methionine => cysteine (module M00609, partly present):
Step 1: L-Methionine => S-Adenosyl-L-methionine. Orthophosphate + Diphosphate + S-Adenosyl-L-methionine <=> ATP + L-Methionine + H2O (R00177, EC 2.5.1.6). Catalysed by S-adenosylmethionine synthetase: metK (D5067_0003960).
Step 2: S-Adenosyl-L-methionine => S-Adenosyl-L-homocysteine. Reaction R10404. No gene is listed for this step.
Step 3: S-Adenosyl-L-homocysteine => S-Ribosyl-L-homocysteine. S-Adenosyl-L-homocysteine + H2O <=> S-Ribosyl-L-homocysteine + Adenine (R00194, EC 3.2.2.9). Catalysed by adenosylhomocysteine nucleosidase: mtnN (D5067_0018865).
Step 4: S-Ribosyl-L-homocysteine => L-Homocysteine. S-Ribosyl-L-homocysteine <=> (S)-4,5-Dihydroxypentane-2,3-dione + L-Homocysteine (R01291, EC 4.4.1.21). Catalysed by S-ribosylhomocysteine lyase: luxS (D5067_0005310).
Step 5: L-Homocysteine => L-Cystathionine. Reaction R10305. No gene is listed for this step.
Step 6: L-Cystathionine => L-Cysteine. Reaction R01001 (D5067_0013345), as in step 2 of module M00338.

Formaldehyde assimilation, ribulose monophosphate pathway (module M00345, partly present):
Step 1: D-Ribulose 5-phosphate + Formaldehyde <=> D-arabino-Hex-3-ulose 6-phosphate. Reaction R05338. No gene is listed for this step.
Step 2: D-arabino-Hex-3-ulose 6-phosphate <=> D-Fructose 6-phosphate (R05339, EC 5.3.1.27). Catalysed by 6-phospho-3-hexuloisomerase: D5067_0012780, D5067_0012835.
Step 3: D-Fructose 6-phosphate <=> D-Fructose 1,6-bisphosphate. ATP + D-Fructose 6-phosphate <=> ADP + D-Fructose 1,6-bisphosphate (R00756, EC 2.7.1.11). Catalysed by 6-phosphofructokinase 1: pfkA (D5067_0022870); 6-phosphofructokinase 2: pfkB (D5067_0013595).
Step 4: D-Fructose 1,6-bisphosphate <=> D-Glyceraldehyde 3-phosphate. D-Fructose 1,6-bisphosphate <=> Glycerone phosphate + D-Glyceraldehyde 3-phosphate (R01068, EC 4.1.2.13). Catalysed by fructose-bisphosphate aldolase, class II: fbaA (D5067_0004110), D5067_0021390; fructose-bisphosphate aldolase, class I: fbaB (D5067_0007955).

Isoleucine biosynthesis, pyruvate => 2-oxobutanoate (module M00535, partly present):
Step 1: Pyruvate => (R)-2-Methylmalate. Reaction R07399. No gene is listed for this step.
Step 2: (R)-2-Methylmalate => 2-Methylmaleate. (R)-2-Methylmalate <=> 2-Methylmaleate + H2O (R03896, EC 4.2.1.35). Catalysed by 3-isopropylmalate/(R)-2-methylmalate dehydratase large subunit: leuC (D5067_0019320); 3-isopropylmalate/(R)-2-methylmalate dehydratase small subunit: leuD (D5067_0019325).
Step 3: 2-Methylmaleate => D-erythro-3-Methylmalate. 2-Methylmaleate + H2O <=> D-erythro-3-Methylmalate (R03898, EC 4.2.1.35). Catalysed by 3-isopropylmalate/(R)-2-methylmalate dehydratase large subunit: leuC; 3-isopropylmalate/(R)-2-methylmalate dehydratase small subunit: leuD.
Step 4: D-erythro-3-Methylmalate => 2-Oxobutanoate. 2-Oxobutanoate + CO2 + NADH + H+ <=> D-erythro-3-Methylmalate + NAD+ (R00994, EC 1.1.1.85). Catalysed by 3-isopropylmalate dehydrogenase: leuB (D5067_0019315).

Further reactions:
- N-Acetyl-L-citrulline => L-Citrulline. N-Acetyl-L-citrulline + H2O <=> Acetate + L-Citrulline (R09107, EC 3.5.1.16). Catalysed by acetylornithine deacetylase: argE.
- L-Threonine => 2-Oxobutanoate. L-Threonine <=> 2-Oxobutanoate + Ammonia (R00996, EC 4.3.1.19). Catalysed by threonine dehydratase: tdcB (D5067_0003015), ilvA (D5067_0022560).
- L-Arginine => L-Ornithine + Urea. L-Arginine + H2O <=> L-Ornithine + Urea (R00551, EC 3.5.3.1). Catalysed by arginase: D5067_0005775.
- O-Phospho-L-homoserine => L-Threonine. O-Phospho-L-homoserine + H2O <=> L-Threonine + Orthophosphate (R01466, EC 4.2.3.1). Catalysed by threonine synthase: thrC (D5067_0019635).
- Prephenate => L-Arogenate. Oxaloacetate + L-Arogenate <=> L-Aspartate + Prephenate (R01731, EC 2.6.1.57). Catalysed by aromatic-amino-acid transaminase: D5067_0021780.
- L-Arogenate => L-Phenylalanine. L-Arogenate <=> L-Phenylalanine + H2O + CO2 (R00691, EC 4.2.1.51). Catalysed by chorismate mutase / prephenate dehydratase: pheA.
- D-Ribose 5-phosphate => 5-Phospho-alpha-D-ribose 1-diphosphate. ATP + D-Ribose 5-phosphate <=> AMP + 5-Phospho-alpha-D-ribose 1-diphosphate (R01049, EC 2.7.6.1). Catalysed by ribose-phosphate pyrophosphokinase: D5067_0009990.
- L-Aspartate 4-semialdehyde => L-2,4-Diaminobutanoate. L-Glutamate + L-Aspartate 4-semialdehyde <=> 2-Oxoglutarate + L-2,4-Diaminobutanoate (R06977, EC 2.6.1.76). Catalysed by diaminobutyrate-2-oxoglutarate transaminase: D5067_0007910.
- 3-Methyl-2-oxobutanoic acid => alpha-Isopropylmalate. alpha-Isopropylmalate + CoA <=> Acetyl-CoA + 3-Methyl-2-oxobutanoic acid + H2O (R01213, EC 2.3.3.13). Catalysed by 2-isopropylmalate synthase: leuA (D5067_0005320), leuA (D5067_0019310).
- alpha-Isopropylmalate => (2R,3S)-3-Isopropylmalate. (2R,3S)-3-Isopropylmalate <=> alpha-Isopropylmalate (R10170, EC 4.2.1.33). Catalysed by 3-isopropylmalate/(R)-2-methylmalate dehydratase large subunit: leuC; 3-isopropylmalate/(R)-2-methylmalate dehydratase small subunit: leuD.
- (2R,3S)-3-Isopropylmalate => 4-Methyl-2-oxopentanoate. (2R,3S)-3-Isopropylmalate + NAD+ <=> 4-Methyl-2-oxopentanoate + CO2 + NADH + H+ (R10052, EC 1.1.1.85). Catalysed by 3-isopropylmalate dehydrogenase: leuB.
- L-Aspartate <=> Oxaloacetate. L-Aspartate + 2-Oxoglutarate <=> Oxaloacetate + L-Glutamate (R00355, EC 2.6.1.1). Catalysed by aspartate aminotransferase: D5067_0015100.
- L-Aspartate => L-Asparagine. ATP + L-Aspartate + Ammonia <=> AMP + Diphosphate + L-Asparagine (R00483, EC 6.3.1.1). Catalysed by aspartate--ammonia ligase: asnA (D5067_0023295).
- L-Aspartate => L-Asparagine. ATP + L-Aspartate + L-Glutamine + H2O <=> AMP + Diphosphate + L-Asparagine + L-Glutamate (R00578, EC 6.3.5.4). Catalysed by asparagine synthase (glutamine-hydrolysing): D5067_0016475.
- L-Glutamate => L-Glutamine. ATP + L-Glutamate + Ammonia <=> ADP + Orthophosphate + L-Glutamine (R00253, EC 6.3.1.2). Catalysed by glutamine synthetase: D5067_0023145.
- L-Glutamine => L-Glutamate. 2 L-Glutamate + NADP+ <=> L-Glutamine + 2-Oxoglutarate + NADPH + H+ (R00114, EC 1.4.1.13). Catalysed by glutamate synthase (NADPH) large chain: gltB (D5067_0002535); glutamate synthase (NADPH) small chain: D5067_0002530.
- L-Threonine <=> Glycine. L-Threonine <=> Glycine + Acetaldehyde (R00751, EC 4.1.2.48). Catalysed by threonine aldolase: ltaE (D5067_0015380).
- Glycine <=> L-Serine. 5,10-Methylenetetrahydrofolate + Glycine + H2O <=> Tetrahydrofolate + L-Serine (R00945, EC 2.1.2.1). Catalysed by glycine hydroxymethyltransferase: D5067_0006175.
- L-Serine => Pyruvate. L-Serine <=> Pyruvate + Ammonia (R00220, EC 4.3.1.17, 4.3.1.19). Catalysed by L-serine dehydratase: D5067_0004700, sdaA (D5067_0009540); threonine dehydratase: tdcB, ilvA.
- 2-Oxoglutarate <=> L-Glutamate. L-Alanine + 2-Oxoglutarate <=> Pyruvate + L-Glutamate (R00258, EC 2.6.1.2). Catalysed by alanine-synthesizing transaminase: D5067_0007265.
- (S)-1-Pyrroline-5-carboxylate => L-Proline. L-Proline + NAD+ <=> (S)-1-Pyrroline-5-carboxylate + NADH + H+ (R01248, EC 1.5.1.2). Catalysed by pyrroline-5-carboxylate reductase: proC.
- O-Phospho-L-serine => L-Cysteine. O-Phospho-L-serine + Hydrogen sulfide <=> L-Cysteine + Orthophosphate (R07274, EC 2.5.1.47). Catalysed by cysteine synthase: cysK, D5067_0017725.
- O-Acetyl-L-serine => S-Sulfo-L-cysteine. O-Acetyl-L-serine + Thiosulfate <=> S-Sulfo-L-cysteine + Acetate (R03132, EC 2.5.1.144). Catalysed by S-sulfo-L-cysteine synthase (O-acetyl-L-serine-dependent): cysM (D5067_0006665).
- L-Histidinol => L-Histidine. L-Histidinol + 2 NAD+ + H2O <=> L-Histidine + 2 NADH + 2 H+ (R01158, EC 1.1.1.23). Catalysed by histidinol dehydrogenase: hisD.
- L-Leucine <=> 4-Methyl-2-oxopentanoate. L-Leucine + 2-Oxoglutarate <=> 4-Methyl-2-oxopentanoate + L-Glutamate (R01090, EC 2.6.1.42). Catalysed by branched-chain amino acid aminotransferase: ilvE.

Modules complete in this genome:
- Valine/isoleucine biosynthesis, pyruvate => valine / 2-oxobutanoate => isoleucine (M00019)
- Serine biosynthesis, glycerate-3P => serine (M00020)
- Cysteine biosynthesis, serine => cysteine (M00021)
- Shikimate pathway, phosphoenolpyruvate + erythrose-4P => chorismate (M00022)
- Tryptophan biosynthesis, chorismate => tryptophan (M00023)
- Phenylalanine biosynthesis, chorismate => phenylpyruvate => phenylalanine (M00024)
- Tyrosine biosynthesis, chorismate => HPP => tyrosine (M00025)
- Histidine biosynthesis, PRPP => histidine (M00026)
- Ornithine biosynthesis, glutamate => ornithine (M00028)
- Cysteine biosynthesis, homocysteine + serine => cysteine (M00338)
- Citrate cycle, first carbon oxidation, oxaloacetate => 2-oxoglutarate (M00010)
- Glycolysis, core module involving three-carbon compounds (M00002)
- PRPP biosynthesis, ribose-5P => PRPP (M00005)
- Pentose phosphate pathway, non-oxidative phase, fructose-6P => ribose-5P (M00007)
- Proline biosynthesis, glutamate => proline (M00015)
- Lysine biosynthesis, succinyl-DAP pathway, aspartate => lysine (M00016)
- Methionine biosynthesis, aspartate => homoserine => methionine (M00017)
- Threonine biosynthesis, aspartate => homoserine => threonine (M00018)
- Isoleucine biosynthesis, threonine => 2-oxobutanoate => isoleucine (M00570)
- Leucine biosynthesis, 2-oxoisovalerate => 2-oxoisocaproate (M00432)
- Arginine biosynthesis, ornithine => arginine (M00844)
